Pathway: Naphthalene degradation - Brucella melitensis ATCC 23457
KEGG pathway bmi00626
Organism: Brucella melitensis ATCC 23457 (Prokaryotes > Bacteria > Alphaproteobacteria > Brucella)
Derived from the reference map by orthology, which does not show that the pathway is active here.
Class: Metabolism > Xenobiotics biodegradation and metabolism

## Reactions
  1-Hydroxymethylnaphthalene => 1-Naphthaldehyde. 1-Hydroxymethylnaphthalene + NAD+ <=> 1-Naphthaldehyde + NADH + H+ (R06917, EC 1.1.1.1). Catalysed by S-(hydroxymethyl)glutathione dehydrogenase / alcohol dehydrogenase: BMEA_A0137; alcohol dehydrogenase, propanol-preferring: BMEA_A0212, BMEA_A1102.
  (2-Naphthyl)methanol => 2-Naphthaldehyde. (2-Naphthyl)methanol + NAD+ <=> 2-Naphthaldehyde + NADH + H+ (R06927, EC 1.1.1.1). Catalysed by S-(hydroxymethyl)glutathione dehydrogenase / alcohol dehydrogenase: BMEA_A0137; alcohol dehydrogenase, propanol-preferring: BMEA_A0212, BMEA_A1102.
